154288.0 (lanl/friendlyNets): Glycerolipid metabolism
Organism: Turicibacter sanguinis
4 reactions and 5 genes.
The model file names no subsystems; reactions are grouped by the subsystem or pathway that their identifiers have in BiGG, VMH, KEGG or MetaCyc, so a group may be only a fragment of its pathway.

1. glycerol:NAD+ 2-oxidoreductase, EC 1.1.1.6
   NAD + Glycerol <-> Glycerone + NADH + H+  (cytosol)
   Genes: QJS20244.1

2. ATP:glycerol 3-phosphotransferase, EC 2.7.1.30
   ATP + Glycerol -> ADP + H+ + Glycerol-3-phosphate  (cytosol)
   Genes: QJS19334.1

3. Glycerol:NAD+ oxidoreductase, EC 1.1.1.-, 1.1.1.1, 1.1.1.21
   NAD + Glycerol <-> NADH + H+ + D-Glyceraldehyde  (cytosol)
   Genes: QJS18429.1 or QJS19512.1

4. D-Glyceraldehyde:NAD+ oxidoreductase, EC 1.2.1.3
   H2O + NAD + D-Glyceraldehyde -> NADH + 2 H+ + Glycerate  (cytosol)
   Genes: QJS20311.1

Genes: QJS20244.1, QJS19334.1, QJS18429.1, QJS19512.1, QJS20311.1